Cardiolipin Biosynthesis CL(i-12:0/a-15:0/i-20:0/18:2(9Z,11Z)) (SMP0050020, PW050928)

Organism: Homo sapiens
Category: Disease

Description
Cardiolipin (CL) is an important component of the inner mitochondrial membrane where it constitutes about 20% of the total lipid composition. It is essential for the optimal function of numerous enzymes that are involved in mitochondrial energy metabolism. (Wikipedia) Cardiolipin biosynthesis occurs mainly in the mitochondria, but there also exists an alternative synthesis route for CDP-diacylglycerol that takes place in the endoplasmic reticulum. This second route may supplement this pathway. All membrane-localized enzymes are coloured dark green in the image. First, dihydroxyacetone phosphate (or glycerone phosphate) from glycolysis is used by the cytosolic enzyme glycerol-3-phosphate dehydrogenase [NAD(+)] to synthesize sn-glycerol 3-phosphate. Second, the mitochondrial outer membrane enzyme glycerol-3-phosphate acyltransferase esterifies an acyl-group to the sn-1 position of sn-glycerol 3-phosphate to form 1-acyl-sn-glycerol 3-phosphate (lysophosphatidic acid or LPA). Third, the enzyme 1-acyl-sn-glycerol-3-phosphate acyltransferase converts LPA into phosphatidic acid (PA or 1,2-diacyl-sn-glycerol 3-phosphate) by esterifying an acyl-group to the sn-2 position of the glycerol backbone. PA is then transferred to the inner mitochondrial membrane to continue cardiolipin synthesis. Fourth, magnesium-dependent phosphatidate cytidylyltransferase catalyzes the conversion of PA into CDP-diacylglycerol. Fifth, CDP-diacylglycerol--glycerol-3-phosphate 3-phosphatidyltransferase synthesizes phosphatidylglycerophosphate (PGP). Sixth, phosphatidylglycerophosphatase and protein-tyrosine phosphatase dephosphorylates PGP to form phosphatidylglycerol (PG). Last, cardiolipin synthase catalyzes the synthesis of cardiolipin by transferring a phosphatidyl group from a second CDP-diacylglycerol to PG. It requires a divalent metal cation cofactor. Newly synthesized cardiolipins undergo remodeling, a process carried out by the enzyme tafazzin. A mutated tafazzin gene disrupts this post-synthetic remodeling and causes Barth syndrome (BTHS), an X-linked human disease (PMID: 16973164). BTHS patients seem to lack acyl specificity and consequently, many potential cardiolipin species can exist (PMID: 16226238).

Proteins
Phosphatidate cytidylyltransferase 2 (CDS2, O95674); Cardiolipin synthase (CRLS1, Q9UJA2); CDP-diacylglycerol--glycerol-3-phosphate 3-phosphatidyltransferase, mitochondrial (PGS1, Q32NB8); Glycerol-3-phosphate acyltransferase 1, mitochondrial (GPAM, Q9HCL2); Glycerol-3-phosphate dehydrogenase [NAD(+)], cytoplasmic (GPD1, P21695); Phosphatidylglycerophosphatase and protein-tyrosine phosphatase 1 (PTPMT1, Q8WUK0); 1-acyl-sn-glycerol-3-phosphate acyltransferase epsilon (AGPAT5, Q9NUQ2)

Metabolites
Anteisopentadecanoyl-CoA; CDP-DG(i-12:0/a-15:0); CDP-DG(i-20:0/18:2(9Z,11Z)); CL(i-12:0/a-15:0/i-20:0/18:2(9Z,11Z)); Coenzyme A; Cytidine monophosphate; Cytidine triphosphate; Dihydroxyacetone phosphate; Glycerol 3-phosphate; Hydrogen Ion; Isododecanoyl-CoA; LPA(i-12:0/0:0); NAD; NADH; PA(i-12:0/a-15:0); PG(i-12:0/a-15:0); PGP(i-12:0/a-15:0); Phosphate; Pyrophosphate; Water

Steps
1. NADH + Dihydroxyacetone phosphate + Hydrogen Ion => NAD + Glycerol 3-phosphate; catalysed by Glycerol-3-phosphate dehydrogenase [NAD(+)], cytoplasmic (GPD1)
2. Isododecanoyl-CoA + Glycerol 3-phosphate => Coenzyme A + LPA(i-12:0/0:0); catalysed by Glycerol-3-phosphate acyltransferase 1, mitochondrial (GPAM)
3. LPA(i-12:0/0:0) + Anteisopentadecanoyl-CoA => Coenzyme A + PA(i-12:0/a-15:0); catalysed by 1-acyl-sn-glycerol-3-phosphate acyltransferase epsilon (AGPAT5)
4. Cytidine triphosphate + PA(i-12:0/a-15:0) => CDP-DG(i-12:0/a-15:0) + Pyrophosphate; catalysed by Phosphatidate cytidylyltransferase 2 (CDS2); EC 2.7.7.41
5. CDP-DG(i-12:0/a-15:0) + Glycerol 3-phosphate => Cytidine monophosphate + PGP(i-12:0/a-15:0); catalysed by CDP-diacylglycerol--glycerol-3-phosphate 3-phosphatidyltransferase, mitochondrial (PGS1); EC 2.7.8.5
6. Water + PGP(i-12:0/a-15:0) => PG(i-12:0/a-15:0) + Phosphate; catalysed by Phosphatidylglycerophosphatase and protein-tyrosine phosphatase 1 (PTPMT1)
7. CDP-DG(i-20:0/18:2(9Z,11Z)) + PG(i-12:0/a-15:0) => Cytidine monophosphate + CL(i-12:0/a-15:0/i-20:0/18:2(9Z,11Z)); catalysed by Cardiolipin synthase (CRLS1)

Linked pathways
Glycolysis via Dihydroxyacetone phosphate

References
PMID 16678169, PMID 21173190, PMID 22409430, PMID 18238778, PMID 16460752, PMID 24549054, PMID 7772607, PMID 14702039, PMID 17974005